A KEGG organism pathway
Organism: Physeter macrocephalus (sperm whale) (Eukaryotes > Animals > Mammals > Artiodactyla) (part 1 of 15)
Genes are placed on KEGG's reference pathway by orthology. The organism may not use every step.

Reaction sequence 1
(1) Acetyl-[acyl-carrier protein] + Malonyl-[acyl-carrier protein] <=> Acetoacetyl-[acp]. Acetyl-[acyl-carrier protein] + Malonyl-[acyl-carrier protein] <=> Acetoacetyl-[acp] + CO2 + Acyl-carrier protein (R04355, EC 2.3.1.179, 2.3.1.85). Catalysed by fatty acid synthase, animal type: FASN (102976967); 3-oxoacyl-[acyl-carrier-protein] synthase II: OXSM (102982125).
(2) Acetoacetyl-[acp] <=> (3R)-3-Hydroxybutanoyl-[acyl-carrier protein]. (3R)-3-Hydroxybutanoyl-[acyl-carrier protein] + NADP+ <=> Acetoacetyl-[acp] + NADPH + H+ (R04533, EC 2.3.1.85, 1.1.1.-). Catalysed by fatty acid synthase, animal type: FASN; carbonyl reductase 4 / 3-oxoacyl-[acyl-carrier protein] reductase beta subunit: CBR4 (102980886).
(3) (3R)-3-Hydroxybutanoyl-[acyl-carrier protein] <=> But-2-enoyl-[acyl-carrier protein]. (3R)-3-Hydroxybutanoyl-[acyl-carrier protein] <=> But-2-enoyl-[acyl-carrier protein] + H2O (R04428, EC 2.3.1.85, 4.2.1.-). Catalysed by fatty acid synthase, animal type: FASN; 3-hydroxyacyl-thioester dehydratase, animal type: HTD2 (112064963).
(4) But-2-enoyl-[acyl-carrier protein] <=> Butyryl-[acp]. Butyryl-[acp] + NADP+ <=> But-2-enoyl-[acyl-carrier protein] + NADPH + H+ (R04430, EC 2.3.1.85, 1.3.1.-). Catalysed by fatty acid synthase, animal type: FASN; mitochondrial enoyl-[acyl-carrier protein] reductase / trans-2-enoyl-CoA reductase: MECR (102982102).
(5) Butyryl-[acp] + Malonyl-[acyl-carrier protein] <=> 3-Oxohexanoyl-[acp]. Butyryl-[acp] + Malonyl-[acyl-carrier protein] <=> 3-Oxohexanoyl-[acp] + CO2 + Acyl-carrier protein (R04952, EC 2.3.1.179, 2.3.1.85). Catalysed by fatty acid synthase, animal type: FASN; 3-oxoacyl-[acyl-carrier-protein] synthase II: OXSM.
(6) 3-Oxohexanoyl-[acp] <=> (3R)-3-Hydroxyhexanoyl-[acyl-carrier protein]. (3R)-3-Hydroxyhexanoyl-[acyl-carrier protein] + NADP+ <=> 3-Oxohexanoyl-[acp] + NADPH + H+ (R04953, EC 2.3.1.85, 1.1.1.-). Catalysed by fatty acid synthase, animal type: FASN; carbonyl reductase 4 / 3-oxoacyl-[acyl-carrier protein] reductase beta subunit: CBR4.
(7) (3R)-3-Hydroxyhexanoyl-[acyl-carrier protein] <=> trans-Hex-2-enoyl-[acp]. (3R)-3-Hydroxyhexanoyl-[acyl-carrier protein] <=> trans-Hex-2-enoyl-[acp] + H2O (R04954, EC 2.3.1.85, 4.2.1.-). Catalysed by fatty acid synthase, animal type: FASN; 3-hydroxyacyl-thioester dehydratase, animal type: HTD2.
(8) trans-Hex-2-enoyl-[acp] <=> Hexanoyl-[acp]. Hexanoyl-[acp] + NADP+ <=> trans-Hex-2-enoyl-[acp] + NADPH + H+ (R04956, EC 2.3.1.85, 1.3.1.-). Catalysed by fatty acid synthase, animal type: FASN; mitochondrial enoyl-[acyl-carrier protein] reductase / trans-2-enoyl-CoA reductase: MECR.
(9) Hexanoyl-[acp] + Malonyl-[acyl-carrier protein] <=> 3-Oxooctanoyl-[acp]. Hexanoyl-[acp] + Malonyl-[acyl-carrier protein] <=> 3-Oxooctanoyl-[acp] + CO2 + Acyl-carrier protein (R04957, EC 2.3.1.179, 2.3.1.85). Catalysed by fatty acid synthase, animal type: FASN; 3-oxoacyl-[acyl-carrier-protein] synthase II: OXSM.
(10) 3-Oxooctanoyl-[acp] <=> (3R)-3-Hydroxyoctanoyl-[acyl-carrier protein]. (3R)-3-Hydroxyoctanoyl-[acyl-carrier protein] + NADP+ <=> 3-Oxooctanoyl-[acp] + NADPH + H+ (R04536, EC 2.3.1.85, 1.1.1.-). Catalysed by fatty acid synthase, animal type: FASN; carbonyl reductase 4 / 3-oxoacyl-[acyl-carrier protein] reductase beta subunit: CBR4.
(11) (3R)-3-Hydroxyoctanoyl-[acyl-carrier protein] <=> trans-Oct-2-enoyl-[acp]. (3R)-3-Hydroxyoctanoyl-[acyl-carrier protein] <=> trans-Oct-2-enoyl-[acp] + H2O (R04537, EC 2.3.1.85, 4.2.1.-). Catalysed by fatty acid synthase, animal type: FASN; 3-hydroxyacyl-thioester dehydratase, animal type: HTD2.
(12) trans-Oct-2-enoyl-[acp] <=> Octanoyl-[acp]. Octanoyl-[acp] + NADP+ <=> trans-Oct-2-enoyl-[acp] + NADPH + H+ (R04959, EC 2.3.1.85, 1.3.1.-). Catalysed by fatty acid synthase, animal type: FASN; mitochondrial enoyl-[acyl-carrier protein] reductase / trans-2-enoyl-CoA reductase: MECR.
(13) Octanoyl-[acp] + Malonyl-[acyl-carrier protein] <=> 3-Oxodecanoyl-[acp]. Octanoyl-[acp] + Malonyl-[acyl-carrier protein] <=> 3-Oxodecanoyl-[acp] + CO2 + Acyl-carrier protein (R04960, EC 2.3.1.179, 2.3.1.85). Catalysed by fatty acid synthase, animal type: FASN; 3-oxoacyl-[acyl-carrier-protein] synthase II: OXSM.
(14) 3-Oxodecanoyl-[acp] <=> (3R)-3-Hydroxydecanoyl-[acyl-carrier protein]. (3R)-3-Hydroxydecanoyl-[acyl-carrier protein] + NADP+ <=> 3-Oxodecanoyl-[acp] + NADPH (R04534, EC 2.3.1.85, 1.1.1.-). Catalysed by fatty acid synthase, animal type: FASN; carbonyl reductase 4 / 3-oxoacyl-[acyl-carrier protein] reductase beta subunit: CBR4.
(15) (3R)-3-Hydroxydecanoyl-[acyl-carrier protein] <=> trans-Dec-2-enoyl-[acp]. (3R)-3-Hydroxydecanoyl-[acyl-carrier protein] <=> trans-Dec-2-enoyl-[acp] + H2O (R04535, EC 2.3.1.85, 4.2.1.-). Catalysed by fatty acid synthase, animal type: FASN; 3-hydroxyacyl-thioester dehydratase, animal type: HTD2.
(16) trans-Dec-2-enoyl-[acp] <=> Decanoyl-[acp]. Decanoyl-[acp] + NADP+ <=> trans-Dec-2-enoyl-[acp] + NADPH + H+ (R04962, EC 2.3.1.85, 1.3.1.-). Catalysed by fatty acid synthase, animal type: FASN; mitochondrial enoyl-[acyl-carrier protein] reductase / trans-2-enoyl-CoA reductase: MECR.
(17) Decanoyl-[acp] + Malonyl-[acyl-carrier protein] <=> 3-Oxododecanoyl-[acp]. Decanoyl-[acp] + Malonyl-[acyl-carrier protein] <=> 3-Oxododecanoyl-[acp] + CO2 + Acyl-carrier protein (R04963, EC 2.3.1.179, 2.3.1.85). Catalysed by fatty acid synthase, animal type: FASN; 3-oxoacyl-[acyl-carrier-protein] synthase II: OXSM.
(18) 3-Oxododecanoyl-[acp] <=> (3R)-3-Hydroxydodecanoyl-[acyl-carrier protein]. (3R)-3-Hydroxydodecanoyl-[acyl-carrier protein] + NADP+ <=> 3-Oxododecanoyl-[acp] + NADPH + H+ (R04964, EC 2.3.1.85, 1.1.1.-). Catalysed by fatty acid synthase, animal type: FASN; carbonyl reductase 4 / 3-oxoacyl-[acyl-carrier protein] reductase beta subunit: CBR4.
(19) (3R)-3-Hydroxydodecanoyl-[acyl-carrier protein] <=> trans-Dodec-2-enoyl-[acp]. (3R)-3-Hydroxydodecanoyl-[acyl-carrier protein] <=> trans-Dodec-2-enoyl-[acp] + H2O (R04965, EC 2.3.1.85, 4.2.1.-). Catalysed by fatty acid synthase, animal type: FASN; 3-hydroxyacyl-thioester dehydratase, animal type: HTD2.
(20) trans-Dodec-2-enoyl-[acp] <=> Dodecanoyl-[acyl-carrier protein]. Dodecanoyl-[acyl-carrier protein] + NADP+ <=> trans-Dodec-2-enoyl-[acp] + NADPH + H+ (R04725, EC 2.3.1.85, 1.3.1.-). Catalysed by fatty acid synthase, animal type: FASN; mitochondrial enoyl-[acyl-carrier protein] reductase / trans-2-enoyl-CoA reductase: MECR.
(21) Dodecanoyl-[acyl-carrier protein] + Malonyl-[acyl-carrier protein] <=> 3-Oxotetradecanoyl-[acp]. Dodecanoyl-[acyl-carrier protein] + Malonyl-[acyl-carrier protein] <=> 3-Oxotetradecanoyl-[acp] + CO2 + Acyl-carrier protein (R04726, EC 2.3.1.179, 2.3.1.85). Catalysed by fatty acid synthase, animal type: FASN; 3-oxoacyl-[acyl-carrier-protein] synthase II: OXSM.
(22) 3-Oxotetradecanoyl-[acp] <=> (3R)-3-Hydroxytetradecanoyl-[acyl-carrier protein]. (3R)-3-Hydroxytetradecanoyl-[acyl-carrier protein] + NADP+ <=> 3-Oxotetradecanoyl-[acp] + NADPH + H+ (R04566, EC 2.3.1.85, 1.1.1.-). Catalysed by fatty acid synthase, animal type: FASN; carbonyl reductase 4 / 3-oxoacyl-[acyl-carrier protein] reductase beta subunit: CBR4.
(23) (3R)-3-Hydroxytetradecanoyl-[acyl-carrier protein] <=> trans-Tetradec-2-enoyl-[acp]. (3R)-3-Hydroxytetradecanoyl-[acyl-carrier protein] <=> trans-Tetradec-2-enoyl-[acp] + H2O (R04568, EC 2.3.1.85, 4.2.1.-). Catalysed by fatty acid synthase, animal type: FASN; 3-hydroxyacyl-thioester dehydratase, animal type: HTD2.
(24) trans-Tetradec-2-enoyl-[acp] <=> Tetradecanoyl-[acp]. Tetradecanoyl-[acp] + NADP+ <=> trans-Tetradec-2-enoyl-[acp] + NADPH + H+ (R04967, EC 2.3.1.85, 1.3.1.-). Catalysed by fatty acid synthase, animal type: FASN; mitochondrial enoyl-[acyl-carrier protein] reductase / trans-2-enoyl-CoA reductase: MECR.
(25) Tetradecanoyl-[acp] + Malonyl-[acyl-carrier protein] <=> 3-Oxohexadecanoyl-[acp]. Tetradecanoyl-[acp] + Malonyl-[acyl-carrier protein] <=> 3-Oxohexadecanoyl-[acp] + CO2 + Acyl-carrier protein (R04968, EC 2.3.1.179, 2.3.1.85). Catalysed by fatty acid synthase, animal type: FASN; 3-oxoacyl-[acyl-carrier-protein] synthase II: OXSM.
(26) 3-Oxohexadecanoyl-[acp] <=> (3R)-3-Hydroxypalmitoyl-[acyl-carrier protein]. (3R)-3-Hydroxypalmitoyl-[acyl-carrier protein] + NADP+ <=> 3-Oxohexadecanoyl-[acp] + NADPH + H+ (R04543, EC 2.3.1.85, 1.1.1.-). Catalysed by fatty acid synthase, animal type: FASN; carbonyl reductase 4 / 3-oxoacyl-[acyl-carrier protein] reductase beta subunit: CBR4.
(27) (3R)-3-Hydroxypalmitoyl-[acyl-carrier protein] <=> trans-Hexadec-2-enoyl-[acp]. (3R)-3-Hydroxypalmitoyl-[acyl-carrier protein] <=> trans-Hexadec-2-enoyl-[acp] + H2O (R04544, EC 2.3.1.85, 4.2.1.-). Catalysed by fatty acid synthase, animal type: FASN; 3-hydroxyacyl-thioester dehydratase, animal type: HTD2.
(28) trans-Hexadec-2-enoyl-[acp] <=> Hexadecanoyl-[acp]. Hexadecanoyl-[acp] + NADP+ <=> trans-Hexadec-2-enoyl-[acp] + NADPH + H+ (R04970, EC 2.3.1.85, 1.3.1.-). Catalysed by fatty acid synthase, animal type: FASN; mitochondrial enoyl-[acyl-carrier protein] reductase / trans-2-enoyl-CoA reductase: MECR.

Reaction sequence 2
(1) Palmitoyl-CoA <=> trans-Hexadec-2-enoyl-CoA. Palmitoyl-CoA + FAD <=> trans-Hexadec-2-enoyl-CoA + FADH2 (R01279, EC 1.3.3.6, 1.3.8.7, 1.3.8.8, 1.3.8.9). Catalysed by acyl-CoA oxidase: ACOX3 (102982781), ACOX1 (102988733); acyl-CoA dehydrogenase: ACADM (102977436); long-chain-acyl-CoA dehydrogenase: ACADL (102976178); very long chain acyl-CoA dehydrogenase: ACADVL (102973774).
(2) trans-Hexadec-2-enoyl-CoA <=> (S)-3-Hydroxyhexadecanoyl-CoA. (S)-3-Hydroxyhexadecanoyl-CoA <=> trans-Hexadec-2-enoyl-CoA + H2O (R04738, EC 4.2.1.17). Catalysed by enoyl-CoA hydratase: ECHS1 (102978046); enoyl-CoA hydratase / 3-hydroxyacyl-CoA dehydrogenase / 3,2-trans-enoyl-CoA isomerase: EHHADH (102985760); enoyl-CoA hydratase / long-chain 3-hydroxyacyl-CoA dehydrogenase: HADHA (102996843).
(3) (S)-3-Hydroxyhexadecanoyl-CoA <=> 3-Oxopalmitoyl-CoA. (S)-3-Hydroxyhexadecanoyl-CoA + NAD+ <=> 3-Oxopalmitoyl-CoA + NADH + H+ (R04737, EC 1.1.1.211, 1.1.1.35). Catalysed by 3-hydroxyacyl-CoA dehydrogenase: HADH (102996325); enoyl-CoA hydratase / 3-hydroxyacyl-CoA dehydrogenase / 3,2-trans-enoyl-CoA isomerase: EHHADH; enoyl-CoA hydratase / long-chain 3-hydroxyacyl-CoA dehydrogenase: HADHA.
(4) 3-Oxopalmitoyl-CoA <=> Tetradecanoyl-CoA + Acetyl-CoA. Tetradecanoyl-CoA + Acetyl-CoA <=> CoA + 3-Oxopalmitoyl-CoA (R03991, EC 2.3.1.16). Catalysed by acetyl-CoA acyltransferase 2: ACAA2 (102982675); acetyl-CoA acyltransferase: HADHB (102977338); acetyl-CoA acyltransferase 1: ACAA1 (102974484).
(5) Tetradecanoyl-CoA <=> trans-Tetradec-2-enoyl-CoA. Tetradecanoyl-CoA + FAD <=> trans-Tetradec-2-enoyl-CoA + FADH2 (R03990, EC 1.3.3.6, 1.3.8.7, 1.3.8.8, 1.3.8.9). Catalysed by acyl-CoA oxidase: ACOX3, ACOX1; acyl-CoA dehydrogenase: ACADM; long-chain-acyl-CoA dehydrogenase: ACADL; very long chain acyl-CoA dehydrogenase: ACADVL.
(6) trans-Tetradec-2-enoyl-CoA <=> (S)-3-Hydroxytetradecanoyl-CoA. (S)-3-Hydroxytetradecanoyl-CoA <=> trans-Tetradec-2-enoyl-CoA + H2O (R04740, EC 4.2.1.17). Catalysed by enoyl-CoA hydratase: ECHS1; enoyl-CoA hydratase / 3-hydroxyacyl-CoA dehydrogenase / 3,2-trans-enoyl-CoA isomerase: EHHADH; enoyl-CoA hydratase / long-chain 3-hydroxyacyl-CoA dehydrogenase: HADHA.
(7) (S)-3-Hydroxytetradecanoyl-CoA <=> 3-Oxotetradecanoyl-CoA. (S)-3-Hydroxytetradecanoyl-CoA + NAD+ <=> 3-Oxotetradecanoyl-CoA + NADH (R04739, EC 1.1.1.211, 1.1.1.35). Catalysed by 3-hydroxyacyl-CoA dehydrogenase: HADH; enoyl-CoA hydratase / 3-hydroxyacyl-CoA dehydrogenase / 3,2-trans-enoyl-CoA isomerase: EHHADH; enoyl-CoA hydratase / long-chain 3-hydroxyacyl-CoA dehydrogenase: HADHA.
(8) 3-Oxotetradecanoyl-CoA <=> Lauroyl-CoA + Acetyl-CoA. Lauroyl-CoA + Acetyl-CoA <=> CoA + 3-Oxotetradecanoyl-CoA (R03858, EC 2.3.1.16). Catalysed by acetyl-CoA acyltransferase 2: ACAA2; acetyl-CoA acyltransferase: HADHB; acetyl-CoA acyltransferase 1: ACAA1.
(9) Lauroyl-CoA <=> 2-trans-Dodecenoyl-CoA. Lauroyl-CoA + FAD <=> 2-trans-Dodecenoyl-CoA + FADH2 (R03857, EC 1.3.3.6, 1.3.8.7, 1.3.8.8). Catalysed by acyl-CoA oxidase: ACOX3, ACOX1; acyl-CoA dehydrogenase: ACADM; long-chain-acyl-CoA dehydrogenase: ACADL.
(10) 2-trans-Dodecenoyl-CoA <=> (S)-3-Hydroxydodecanoyl-CoA. (S)-3-Hydroxydodecanoyl-CoA <=> 2-trans-Dodecenoyl-CoA + H2O (R04170, EC 4.2.1.17). Catalysed by enoyl-CoA hydratase: ECHS1; enoyl-CoA hydratase / 3-hydroxyacyl-CoA dehydrogenase / 3,2-trans-enoyl-CoA isomerase: EHHADH; enoyl-CoA hydratase / long-chain 3-hydroxyacyl-CoA dehydrogenase: HADHA.
(11) (S)-3-Hydroxydodecanoyl-CoA <=> 3-Oxododecanoyl-CoA. (S)-3-Hydroxydodecanoyl-CoA + NAD+ <=> 3-Oxododecanoyl-CoA + NADH + H+ (R04741, EC 1.1.1.211, 1.1.1.35). Catalysed by 3-hydroxyacyl-CoA dehydrogenase: HADH; enoyl-CoA hydratase / 3-hydroxyacyl-CoA dehydrogenase / 3,2-trans-enoyl-CoA isomerase: EHHADH; enoyl-CoA hydratase / long-chain 3-hydroxyacyl-CoA dehydrogenase: HADHA.
(12) 3-Oxododecanoyl-CoA <=> Decanoyl-CoA + Acetyl-CoA. Decanoyl-CoA + Acetyl-CoA <=> CoA + 3-Oxododecanoyl-CoA (R04742, EC 2.3.1.16). Catalysed by acetyl-CoA acyltransferase 2: ACAA2; acetyl-CoA acyltransferase: HADHB; acetyl-CoA acyltransferase 1: ACAA1.
(13) Decanoyl-CoA <=> trans-Dec-2-enoyl-CoA. Decanoyl-CoA + FAD <=> trans-Dec-2-enoyl-CoA + FADH2 (R04754, EC 1.3.3.6, 1.3.8.7, 1.3.8.8). Catalysed by acyl-CoA oxidase: ACOX3, ACOX1; acyl-CoA dehydrogenase: ACADM; long-chain-acyl-CoA dehydrogenase: ACADL.
(14) trans-Dec-2-enoyl-CoA <=> (S)-Hydroxydecanoyl-CoA. (S)-Hydroxydecanoyl-CoA <=> trans-Dec-2-enoyl-CoA + H2O (R04744, EC 4.2.1.17). Catalysed by enoyl-CoA hydratase: ECHS1; enoyl-CoA hydratase / 3-hydroxyacyl-CoA dehydrogenase / 3,2-trans-enoyl-CoA isomerase: EHHADH; enoyl-CoA hydratase / long-chain 3-hydroxyacyl-CoA dehydrogenase: HADHA.
(15) (S)-Hydroxydecanoyl-CoA <=> 3-Oxodecanoyl-CoA. (S)-Hydroxydecanoyl-CoA + NAD+ <=> 3-Oxodecanoyl-CoA + NADH + H+ (R04743, EC 1.1.1.211, 1.1.1.35). Catalysed by 3-hydroxyacyl-CoA dehydrogenase: HADH; enoyl-CoA hydratase / 3-hydroxyacyl-CoA dehydrogenase / 3,2-trans-enoyl-CoA isomerase: EHHADH; enoyl-CoA hydratase / long-chain 3-hydroxyacyl-CoA dehydrogenase: HADHA.
(16) 3-Oxodecanoyl-CoA <=> Octanoyl-CoA + Acetyl-CoA. Octanoyl-CoA + Acetyl-CoA <=> CoA + 3-Oxodecanoyl-CoA (R03778, EC 2.3.1.16). Catalysed by acetyl-CoA acyltransferase 2: ACAA2; acetyl-CoA acyltransferase: HADHB; acetyl-CoA acyltransferase 1: ACAA1.
(17) Octanoyl-CoA <=> trans-Oct-2-enoyl-CoA. Octanoyl-CoA + FAD <=> trans-Oct-2-enoyl-CoA + FADH2 (R03777, EC 1.3.3.6, 1.3.8.7, 1.3.8.8). Catalysed by acyl-CoA oxidase: ACOX3, ACOX1; acyl-CoA dehydrogenase: ACADM; long-chain-acyl-CoA dehydrogenase: ACADL.
(18) trans-Oct-2-enoyl-CoA <=> (S)-3-Hydroxyoctanoyl-CoA. (S)-3-Hydroxyoctanoyl-CoA <=> trans-Oct-2-enoyl-CoA + H2O (R04746, EC 4.2.1.17). Catalysed by enoyl-CoA hydratase: ECHS1; enoyl-CoA hydratase / 3-hydroxyacyl-CoA dehydrogenase / 3,2-trans-enoyl-CoA isomerase: EHHADH; enoyl-CoA hydratase / long-chain 3-hydroxyacyl-CoA dehydrogenase: HADHA.
(19) (S)-3-Hydroxyoctanoyl-CoA <=> 3-Oxooctanoyl-CoA. (S)-3-Hydroxyoctanoyl-CoA + NAD+ <=> 3-Oxooctanoyl-CoA + NADH + H+ (R04745, EC 1.1.1.211, 1.1.1.35). Catalysed by 3-hydroxyacyl-CoA dehydrogenase: HADH; enoyl-CoA hydratase / 3-hydroxyacyl-CoA dehydrogenase / 3,2-trans-enoyl-CoA isomerase: EHHADH; enoyl-CoA hydratase / long-chain 3-hydroxyacyl-CoA dehydrogenase: HADHA.
(20) 3-Oxooctanoyl-CoA <=> Hexanoyl-CoA + Acetyl-CoA. Hexanoyl-CoA + Acetyl-CoA <=> CoA + 3-Oxooctanoyl-CoA (R04747, EC 2.3.1.16). Catalysed by acetyl-CoA acyltransferase 2: ACAA2; acetyl-CoA acyltransferase: HADHB; acetyl-CoA acyltransferase 1: ACAA1.
(21) Hexanoyl-CoA <=> trans-Hex-2-enoyl-CoA. Hexanoyl-CoA + FAD <=> trans-Hex-2-enoyl-CoA + FADH2 (R04751, EC 1.3.3.6, 1.3.8.1, 1.3.8.5, 1.3.8.7, 1.3.8.8). Catalysed by acyl-CoA oxidase: ACOX3, ACOX1; butyryl-CoA dehydrogenase: 102993784; acyl-CoA dehydrogenase: ACADM; long-chain-acyl-CoA dehydrogenase: ACADL; short-chain 2-methylacyl-CoA dehydrogenase: ACADSB (102992141).
(22) trans-Hex-2-enoyl-CoA <=> (S)-Hydroxyhexanoyl-CoA. (S)-Hydroxyhexanoyl-CoA <=> trans-Hex-2-enoyl-CoA + H2O (R04749, EC 4.2.1.17). Catalysed by enoyl-CoA hydratase: ECHS1; enoyl-CoA hydratase / 3-hydroxyacyl-CoA dehydrogenase / 3,2-trans-enoyl-CoA isomerase: EHHADH; enoyl-CoA hydratase / long-chain 3-hydroxyacyl-CoA dehydrogenase: HADHA.
(23) (S)-Hydroxyhexanoyl-CoA <=> 3-Oxohexanoyl-CoA. (S)-Hydroxyhexanoyl-CoA + NAD+ <=> 3-Oxohexanoyl-CoA + NADH + H+ (R04748, EC 1.1.1.211, 1.1.1.35). Catalysed by 3-hydroxyacyl-CoA dehydrogenase: HADH; enoyl-CoA hydratase / 3-hydroxyacyl-CoA dehydrogenase / 3,2-trans-enoyl-CoA isomerase: EHHADH; enoyl-CoA hydratase / long-chain 3-hydroxyacyl-CoA dehydrogenase: HADHA.
(24) 3-Oxohexanoyl-CoA <=> Butanoyl-CoA + Acetyl-CoA. Acetyl-CoA + Butanoyl-CoA <=> CoA + 3-Oxohexanoyl-CoA (R01177, EC 2.3.1.16, 2.3.1.9). Catalysed by acetyl-CoA C-acetyltransferase: ACAT1 (102977348), ACAT2 (102980545); acetyl-CoA acyltransferase 2: ACAA2; acetyl-CoA acyltransferase: HADHB; acetyl-CoA acyltransferase 1: ACAA1.
(25) Butanoyl-CoA <=> Crotonoyl-CoA. Butanoyl-CoA + FAD <=> FADH2 + Crotonoyl-CoA (R01175, EC 1.3.3.6, 1.3.8.1, 1.3.8.7). Catalysed by acyl-CoA oxidase: ACOX3, ACOX1; butyryl-CoA dehydrogenase: 102993784; acyl-CoA dehydrogenase: ACADM; short-chain 2-methylacyl-CoA dehydrogenase: ACADSB.
(26) Crotonoyl-CoA <=> (S)-3-Hydroxybutanoyl-CoA. (S)-3-Hydroxybutanoyl-CoA <=> Crotonoyl-CoA + H2O (R03026, EC 4.2.1.17). Catalysed by enoyl-CoA hydratase: ECHS1; enoyl-CoA hydratase / 3-hydroxyacyl-CoA dehydrogenase / 3,2-trans-enoyl-CoA isomerase: EHHADH; enoyl-CoA hydratase / long-chain 3-hydroxyacyl-CoA dehydrogenase: HADHA.
(27) (S)-3-Hydroxybutanoyl-CoA <=> Acetoacetyl-CoA. (S)-3-Hydroxybutanoyl-CoA + NAD+ <=> Acetoacetyl-CoA + NADH + H+ (R01975, EC 1.1.1.35). Catalysed by 3-hydroxyacyl-CoA dehydrogenase: HADH; enoyl-CoA hydratase / 3-hydroxyacyl-CoA dehydrogenase / 3,2-trans-enoyl-CoA isomerase: EHHADH.
(28) Acetoacetyl-CoA <=> Acetyl-CoA. 2 Acetyl-CoA <=> CoA + Acetoacetyl-CoA (R00238, EC 2.3.1.16, 2.3.1.9). Catalysed by acetyl-CoA C-acetyltransferase: ACAT1, ACAT2; acetyl-CoA acyltransferase 2: ACAA2; acetyl-CoA acyltransferase: HADHB; acetyl-CoA acyltransferase 1: ACAA1.

Reaction sequence 3
(1) Acyl-CoA + Acetyl-CoA => 3-Oxoacyl-CoA. Acyl-CoA + Acetyl-CoA <=> CoA + 3-Oxoacyl-CoA (R00391, EC 2.3.1.16). Catalysed by acetyl-CoA acyltransferase 2: ACAA2; acetyl-CoA acyltransferase: HADHB.
(2) 3-Oxoacyl-CoA => (3S)-3-Hydroxyacyl-CoA. (3S)-3-Hydroxyacyl-CoA + NAD+ <=> 3-Oxoacyl-CoA + NADH + H+ (R01778, EC 1.1.1.211, 1.1.1.35). Catalysed by 3-hydroxyacyl-CoA dehydrogenase: HADH; enoyl-CoA hydratase / long-chain 3-hydroxyacyl-CoA dehydrogenase: HADHA.
(3) (3S)-3-Hydroxyacyl-CoA => trans-2,3-Dehydroacyl-CoA. (3S)-3-Hydroxyacyl-CoA <=> trans-2,3-Dehydroacyl-CoA + H2O (R02685, EC 4.2.1.17). Catalysed by enoyl-CoA hydratase: ECHS1; enoyl-CoA hydratase / long-chain 3-hydroxyacyl-CoA dehydrogenase: HADHA.
(4) trans-2,3-Dehydroacyl-CoA => Acyl-CoA. Acyl-CoA + NADP+ <=> trans-2,3-Dehydroacyl-CoA + NADPH + H+ (R07162, EC 1.3.1.38). Catalysed by mitochondrial enoyl-[acyl-carrier protein] reductase / trans-2-enoyl-CoA reductase: MECR.
(5) From the substrate of step 1: Butanoyl-CoA + Acetyl-CoA <=> 3-Oxohexanoyl-CoA. Reaction R01177 (ACAT1, ACAT2, ACAA2, HADHB, ACAA1), as in step 24 of reaction sequence 2.
(6) 3-Oxohexanoyl-CoA <=> (S)-Hydroxyhexanoyl-CoA. Reaction R04748 (HADH, EHHADH, HADHA), as in step 23 of reaction sequence 2.
(7) (S)-Hydroxyhexanoyl-CoA <=> trans-Hex-2-enoyl-CoA. Reaction R04749 (ECHS1, EHHADH, HADHA), as in step 22 of reaction sequence 2.
(8) trans-Hex-2-enoyl-CoA <=> Hexanoyl-CoA. trans-Hex-2-enoyl-CoA + NADPH + H+ <=> Hexanoyl-CoA + NADP+ (R06985, EC 1.3.1.38). Catalysed by mitochondrial enoyl-[acyl-carrier protein] reductase / trans-2-enoyl-CoA reductase: MECR.
(9) Hexanoyl-CoA + Acetyl-CoA <=> 3-Oxooctanoyl-CoA. Reaction R04747 (ACAA2, HADHB, ACAA1), as in step 20 of reaction sequence 2.
(10) 3-Oxooctanoyl-CoA <=> (S)-3-Hydroxyoctanoyl-CoA. Reaction R04745 (HADH, EHHADH, HADHA), as in step 19 of reaction sequence 2.
(11) (S)-3-Hydroxyoctanoyl-CoA <=> trans-Oct-2-enoyl-CoA. Reaction R04746 (ECHS1, EHHADH, HADHA), as in step 18 of reaction sequence 2.
(12) trans-Oct-2-enoyl-CoA <=> Octanoyl-CoA. Octanoyl-CoA + NADP+ <=> trans-Oct-2-enoyl-CoA + NADPH + H+ (R03776, EC 1.3.1.38). Catalysed by mitochondrial enoyl-[acyl-carrier protein] reductase / trans-2-enoyl-CoA reductase: MECR.
(13) Octanoyl-CoA + Acetyl-CoA <=> 3-Oxodecanoyl-CoA. Reaction R03778 (ACAA2, HADHB, ACAA1), as in step 16 of reaction sequence 2.
(14) 3-Oxodecanoyl-CoA <=> (S)-Hydroxydecanoyl-CoA. Reaction R04743 (HADH, EHHADH, HADHA), as in step 15 of reaction sequence 2.
(15) (S)-Hydroxydecanoyl-CoA <=> trans-Dec-2-enoyl-CoA. Reaction R04744 (ECHS1, EHHADH, HADHA), as in step 14 of reaction sequence 2.
(16) trans-Dec-2-enoyl-CoA <=> Decanoyl-CoA. Decanoyl-CoA + NADP+ <=> trans-Dec-2-enoyl-CoA + NADPH + H+ (R04753, EC 1.3.1.38). Catalysed by mitochondrial enoyl-[acyl-carrier protein] reductase / trans-2-enoyl-CoA reductase: MECR.
(17) Decanoyl-CoA + Acetyl-CoA <=> 3-Oxododecanoyl-CoA. Reaction R04742 (ACAA2, HADHB, ACAA1), as in step 12 of reaction sequence 2.
(18) 3-Oxododecanoyl-CoA <=> (S)-3-Hydroxydodecanoyl-CoA. Reaction R04741 (HADH, EHHADH, HADHA), as in step 11 of reaction sequence 2.
(19) (S)-3-Hydroxydodecanoyl-CoA <=> 2-trans-Dodecenoyl-CoA. Reaction R04170 (ECHS1, EHHADH, HADHA), as in step 10 of reaction sequence 2.
(20) 2-trans-Dodecenoyl-CoA <=> Lauroyl-CoA. Lauroyl-CoA + NADP+ <=> 2-trans-Dodecenoyl-CoA + NADPH + H+ (R03856, EC 1.3.1.38). Catalysed by mitochondrial enoyl-[acyl-carrier protein] reductase / trans-2-enoyl-CoA reductase: MECR.
(21) Lauroyl-CoA + Acetyl-CoA <=> 3-Oxotetradecanoyl-CoA. Reaction R03858 (ACAA2, HADHB, ACAA1), as in step 8 of reaction sequence 2.
(22) 3-Oxotetradecanoyl-CoA <=> (S)-3-Hydroxytetradecanoyl-CoA. Reaction R04739 (HADH, EHHADH, HADHA), as in step 7 of reaction sequence 2.
(23) (S)-3-Hydroxytetradecanoyl-CoA <=> trans-Tetradec-2-enoyl-CoA. Reaction R04740 (ECHS1, EHHADH, HADHA), as in step 6 of reaction sequence 2.
(24) trans-Tetradec-2-enoyl-CoA <=> Tetradecanoyl-CoA. Tetradecanoyl-CoA + NADP+ <=> trans-Tetradec-2-enoyl-CoA + NADPH + H+ (R03989, EC 1.3.1.38). Catalysed by mitochondrial enoyl-[acyl-carrier protein] reductase / trans-2-enoyl-CoA reductase: MECR.
(25) Tetradecanoyl-CoA + Acetyl-CoA <=> 3-Oxopalmitoyl-CoA. Reaction R03991 (ACAA2, HADHB, ACAA1), as in step 4 of reaction sequence 2.
(26) 3-Oxopalmitoyl-CoA <=> (S)-3-Hydroxyhexadecanoyl-CoA. Reaction R04737 (HADH, EHHADH, HADHA), as in step 3 of reaction sequence 2.
(27) (S)-3-Hydroxyhexadecanoyl-CoA <=> trans-Hexadec-2-enoyl-CoA. Reaction R04738 (ECHS1, EHHADH, HADHA), as in step 2 of reaction sequence 2.
(28) trans-Hexadec-2-enoyl-CoA <=> Palmitoyl-CoA. Palmitoyl-CoA + NADP+ <=> trans-Hexadec-2-enoyl-CoA + NADPH + H+ (R01278, EC 1.3.1.38). Catalysed by mitochondrial enoyl-[acyl-carrier protein] reductase / trans-2-enoyl-CoA reductase: MECR.

Reaction sequence 4
(1) Dolichyl phosphate <=> N-Acetyl-D-glucosaminyldiphosphodolichol. UDP-N-acetyl-alpha-D-glucosamine + Dolichyl phosphate <=> UMP + N-Acetyl-D-glucosaminyldiphosphodolichol (R05969, EC 2.7.8.15). Catalysed by UDP-N-acetylglucosamine--dolichyl-phosphate N-acetylglucosaminephosphotransferase: DPAGT1 (102991820).
(2) N-Acetyl-D-glucosaminyldiphosphodolichol <=> N,N'-Chitobiosyldiphosphodolichol. UDP-N-acetyl-D-glucosamine + N-Acetyl-D-glucosaminyldiphosphodolichol <=> UDP + N,N'-Chitobiosyldiphosphodolichol (R05970, EC 2.4.1.141). Catalysed by beta-1,4-N-acetylglucosaminyltransferase: ALG13 (102995480); beta-1,4-N-acetylglucosaminyltransferase: ALG14 (102985264).
(3) N,N'-Chitobiosyldiphosphodolichol <=> (GlcNAc)2 (Man)1 (PP-Dol)1. GDP-D-mannose + N,N'-Chitobiosyldiphosphodolichol <=> GDP + G00003 (R05972, EC 2.4.1.142). Catalysed by beta-1,4-mannosyltransferase: ALG1 (102995349).
(4) (GlcNAc)2 (Man)1 (PP-Dol)1 <=> (GlcNAc)2 (Man)2 (PP-Dol)1. GDP-D-mannose + G00003 <=> GDP + G00004 (R05973, EC 2.4.1.132). Catalysed by alpha-1,3/alpha-1,6-mannosyltransferase: ALG2 (102982177).
(5) (GlcNAc)2 (Man)2 (PP-Dol)1 <=> (GlcNAc)2 (Man)3 (PP-Dol)1. GDP-D-mannose + G00004 <=> GDP + G00005 (R06238, EC 2.4.1.257). Catalysed by alpha-1,3/alpha-1,6-mannosyltransferase: ALG2.
(6) (GlcNAc)2 (Man)3 (PP-Dol)1 <=> (GlcNAc)2 (Man)4 (PP-Dol)1. G00005 + GDP-D-mannose <=> G10526 + GDP (R06127, EC 2.4.1.131). Catalysed by alpha-1,2-mannosyltransferase: ALG11 (102994987).
(7) (GlcNAc)2 (Man)4 (PP-Dol)1 <=> (GlcNAc)2 (Man)5 (PP-Dol)1. G10526 + GDP-D-mannose <=> G00006 + GDP (R06128, EC 2.4.1.131). Catalysed by alpha-1,2-mannosyltransferase: ALG11.
(8) (GlcNAc)2 (Man)5 (PP-Dol)1 <=> (GlcNAc)2 (Man)6 (PP-Dol)1. Dolichyl phosphate D-mannose + G00006 <=> Dolichyl phosphate + G10595 (R06258, EC 2.4.1.258). Catalysed by alpha-1,3-mannosyltransferase: ALG3 (102996118).
(9) (GlcNAc)2 (Man)6 (PP-Dol)1 <=> (GlcNAc)2 (Man)7 (PP-Dol)1. Dolichyl phosphate D-mannose + G10595 <=> Dolichyl phosphate + G10596 (R06259, EC 2.4.1.259). Catalysed by alpha-1,2-mannosyltransferase: ALG9 (102993135).
(10) (GlcNAc)2 (Man)7 (PP-Dol)1 <=> (GlcNAc)2 (Man)8 (PP-Dol)1. Dolichyl phosphate D-mannose + G10596 <=> Dolichyl phosphate + G10597 (R06260, EC 2.4.1.260). Catalysed by alpha-1,6-mannosyltransferase: ALG12 (102975935).
(11) (GlcNAc)2 (Man)8 (PP-Dol)1 <=> (GlcNAc)2 (Man)9 (PP-Dol)1. Dolichyl phosphate D-mannose + G10597 <=> Dolichyl phosphate + G00007 (R06261, EC 2.4.1.261). Catalysed by alpha-1,2-mannosyltransferase: ALG9.
(12) From the substrate of step 1: Dolichyl phosphate <=> Dolichyl beta-D-glucosyl phosphate. UDP-glucose + Dolichyl phosphate <=> UDP + Dolichyl beta-D-glucosyl phosphate (R01005, EC 2.4.1.117). Catalysed by dolichyl-phosphate beta-glucosyltransferase: ALG5 (102976988).
(13) Dolichyl beta-D-glucosyl phosphate + (GlcNAc)2 (Man)9 (PP-Dol)1 <=> (Glc)1 (GlcNAc)2 (Man)9 (PP-Dol)1. Dolichyl D-glucosyl phosphate + G00007 <=> Dolichyl phosphate + G10598 (R06262, EC 2.4.1.267). Catalysed by alpha-1,3-glucosyltransferase: ALG6 (102996120).
(14) (Glc)1 (GlcNAc)2 (Man)9 (PP-Dol)1 <=> (Glc)2 (GlcNAc)2 (Man)9 (PP-Dol)1. Dolichyl D-glucosyl phosphate + G10598 <=> Dolichyl phosphate + G10599 (R06263, EC 2.4.1.265). Catalysed by alpha-1,3-glucosyltransferase: ALG8 (102979934).
(15) (Glc)2 (GlcNAc)2 (Man)9 (PP-Dol)1 <=> (Glc)3 (GlcNAc)2 (Man)9 (PP-Dol)1. Dolichyl D-glucosyl phosphate + G10599 <=> Dolichyl phosphate + G00008 (R06264, EC 2.4.1.256). Catalysed by alpha-1,2-glucosyltransferase: ALG10 (102993649).

Reaction sequence 5
(1) Acetyl-CoA + Oxaloacetate <=> Citrate. Citrate + CoA <=> Acetyl-CoA + H2O + Oxaloacetate (R00351, EC 2.3.3.1). Catalysed by citrate synthase: CS (102980839).
(2) Citrate <=> Isocitrate. Citrate <=> cis-Aconitate + H2O (R01325, EC 4.2.1.3). Catalysed by aconitate hydratase: ACO1 (102976741), ACO2 (102980300). Then: Isocitrate <=> cis-Aconitate + H2O (R01900, EC 4.2.1.3). Catalysed by aconitate hydratase: ACO1, ACO2. Alternatively: Citrate <=> Isocitrate (R01324, EC 4.2.1.3). Catalysed by aconitate hydratase: ACO1, ACO2.
(3) Isocitrate <=> 2-Oxoglutarate. Isocitrate + NADP+ <=> Oxalosuccinate + NADPH + H+ (R01899, EC 1.1.1.42). Catalysed by isocitrate dehydrogenase: IDH1 (102977669), IDH2 (102996350). Then: Oxalosuccinate <=> 2-Oxoglutarate + CO2 (R00268, EC 1.1.1.42). Catalysed by isocitrate dehydrogenase: IDH1, IDH2. Alternatively: Isocitrate + NADP+ <=> 2-Oxoglutarate + CO2 + NADPH + H+ (R00267, EC 1.1.1.42). Catalysed by isocitrate dehydrogenase: IDH1, IDH2. Alternatively: Isocitrate + NAD+ <=> 2-Oxoglutarate + CO2 + NADH + H+ (R00709, EC 1.1.1.41). Catalysed by isocitrate dehydrogenase (NAD+): IDH3A (102976006), IDH3G (102976733), IDH3B (102985418).

The pathway described above: Metabolic pathways - Physeter macrocephalus (sperm whale)
KEGG pathway pcad01100
Class: Pathway map
